# Cardiolipin Biosynthesis CL(22:6(4Z,7Z,10Z,13Z,16Z,19Z)/14:0/18:0/18:0) (SMP0229982)

Organism: Homo sapiens
Category: Metabolite Pathway / Metabolic

## Description
Cardiolipin (CL) is an important component of the inner mitochondrial membrane where it constitutes about 20% of the total lipid composition. It is essential for the optimal function of numerous enzymes that are involved in mitochondrial energy metabolism (Wikipedia). Cardiolipin biosynthesis occurs mainly in the mitochondria, but there also exists an alternative synthesis route for CDP-diacylglycerol that takes place in the endoplasmic reticulum. This second route may supplement this pathway. All membrane-localized enzymes are coloured dark green in the image. First, dihydroxyacetone phosphate (or glycerone phosphate) from glycolysis is used by the cytosolic enzyme glycerol-3-phosphate dehydrogenase [NAD(+)] to synthesize sn-glycerol 3-phosphate. Second, the mitochondrial outer membrane enzyme glycerol-3-phosphate acyltransferase esterifies an acyl-group to the sn-1 position of sn-glycerol 3-phosphate to form 1-acyl-sn-glycerol 3-phosphate (lysophosphatidic acid or LPA). Third, the enzyme 1-acyl-sn-glycerol-3-phosphate acyltransferase converts LPA into phosphatidic acid (PA or 1,2-diacyl-sn-glycerol 3-phosphate) by esterifying an acyl-group to the sn-2 position of the glycerol backbone. PA is then transferred to the inner mitochondrial membrane to continue cardiolipin synthesis. Fourth, magnesium-dependent phosphatidate cytidylyltransferase catalyzes the conversion of PA into CDP-diacylglycerol. Fifth, CDP-diacylglycerol--glycerol-3-phosphate 3-phosphatidyltransferase synthesizes phosphatidylglycerophosphate (PGP). Sixth, phosphatidylglycerophosphatase and protein-tyrosine phosphatase dephosphorylates PGP to form phosphatidylglycerol (PG). Last, cardiolipin synthase catalyzes the synthesis of cardiolipin by transferring a phosphatidyl group from a second CDP-diacylglycerol to PG. It requires a divalent metal cation cofactor.

## Proteins
Glycerol-3-phosphate dehydrogenase [NAD(+)], cytoplasmic (GPD1, P21695); 1-Acyl-sn-glycerol-3-phosphate acyltransferase epsilon (AGPAT5, Q9NUQ2); Phosphatidate cytidylyltransferase 2 (CDS2, O95674); CDP-diacylglycerol--glycerol-3-phosphate 3-phosphatidyltransferase, mitochondrial (PGS1, Q32NB8); Phosphatidylglycerophosphatase and protein-tyrosine phosphatase 1 (PTPMT1, Q8WUK0); Cardiolipin synthase (CRLS1, Q9UJA2); Glycerol-3-phosphate acyltransferase

## Genes in the diagram
GPAM

## Metabolites
CDP-DG(18:0/18:0); Coenzyme A; Cytidine monophosphate; Cytidine triphosphate; Dihydroxyacetone phosphate; Docosahexaenoyl-CoA; Glycerol 3-phosphate; Hydrogen Ion; LysoPA(22:6(4Z,7Z,10Z,13Z,16Z,19Z)/0:0); NAD; NADH; PA(22:6(4Z,7Z,10Z,13Z,16Z,19Z)/14:0); PG(16:0/16:0); Phosphate; Pyrophosphate; Tetradecanoyl-CoA ; Water

## Reactions among these elements
1. Dihydroxyacetone phosphate + NADH => Glycerol 3-phosphate + NAD; catalysed by Glycerol-3-phosphate dehydrogenase [NAD(+)], cytoplasmic (GPD1)
2. Docosahexaenoyl-CoA + Glycerol 3-phosphate => Coenzyme A + LysoPA(22:6(4Z,7Z,10Z,13Z,16Z,19Z)/0:0); catalysed by Glycerol-3-phosphate acyltransferase (GPAM)

## References
PMID 16678169, PMID 21173190, PMID 22409430, PMID 18238778, PMID 16460752, PMID 24549054, PMID 7772607, PMID 14702039, PMID 17974005